Biosynthesis of siderophore group nonribosomal peptides - Acinetobacter baumannii ACICU
KEGG pathway abc01053
Organism: Acinetobacter baumannii ACICU (Prokaryotes > Bacteria > other Gammaproteobacteria > Acinetobacter)
Genes are placed on KEGG's reference pathway by orthology. The organism may not use every step.
Class: Metabolism > Metabolism of terpenoids and polyketides

Reactions:
* Chorismate <=> Isochorismate (R01717, EC 5.4.4.2). Catalysed by isochorismate synthase: basJ (ACICU_02570).
* Isochorismate => (2S,3S)-2,3-Dihydro-2,3-dihydroxybenzoate. Isochorismate + H2O <=> (2S,3S)-2,3-Dihydro-2,3-dihydroxybenzoate + Pyruvate (R03037, EC 3.3.2.1). Catalysed by bifunctional isochorismate lyase / aryl carrier protein: basF (ACICU_02577), ACICU_01791.
* (2S,3S)-2,3-Dihydro-2,3-dihydroxybenzoate => 2,3-Dihydroxybenzoate. (2S,3S)-2,3-Dihydro-2,3-dihydroxybenzoate + NAD+ <=> 2,3-Dihydroxybenzoate + NADH + H+ (R01505, EC 1.3.1.28). Catalysed by 2,3-dihydro-2,3-dihydroxybenzoate dehydrogenase: ACICU_01790.
* 2,3-Dihydroxybenzoate => Enterochelin. 6 ATP + 3 2,3-Dihydroxybenzoate + 3 L-Serine <=> Enterochelin + 6 AMP + 6 Diphosphate (R07644, EC 6.3.2.14). Catalysed by bifunctional isochorismate lyase / aryl carrier protein: basF, ACICU_01791; enterobactin synthetase component D / holo-[acyl-carrier protein] synthase: basI (ACICU_02571); 2,3-dihydroxybenzoate---[aryl-carrier protein] ligase: basE (ACICU_02578).

Compounds on the reference map, across all species:
Citrate; 2,3-Dihydroxybenzoate; 3,4-Dihydroxybenzoate; Chorismate; Spermidine; Salicylate; Isochorismate; 3-Dehydroshikimate; (2S,3S)-2,3-Dihydro-2,3-dihydroxybenzoate; Enterochelin; Vibriobactin; Pyochelin; Yersiniabactin; Mycobactin S; Corynebactin; Myxochelin A; Myxochelin B; 3,4-Dihydroxybenzoyl-[aryl-carrier protein]; (3,4-Dihydroxybenzoyl)adenylate; N-Citryl-spermidine; N1-(3,4-Dihydroxybenzoyl)-N8-citryl spermidine; N8,N'8-Citryl-bis(spermidine); N1-(3,4-Dihydroxybenzoyl)-N8,N'8-citryl-bis(spermidine); Petrobactin

Related pathways:
* Phenylalanine, tyrosine and tryptophan biosynthesis
